One subsystem of ecModel_batch (SysBioChalmers/EnzymeConstrained_humanModels), a genome-scale metabolic model of Homo sapiens: 40 reactions and 24 genes.

1. HMR_7696
   dTTP + glucose-1-phosphate + H+ -> dTDP-glucose + PPi  (cytosol)

2. (No1)
   dTDP-glucose [cytosol] + 5.6689e-05 prot_O95455 [extracellular] -> 4,6-dideoxy-4-oxo-dTDP-D-glucose [cytosol] + H2O [cytosol]
   Genes: TGDS

3. (arm)
   chitobiose + H2O -> pmet_HMR_3988  (lysosome)
   Genes: HEXB or HEXD or HEXA

4. (No1)
   pmet_HMR_3988 [lysosome] + 2.0032e-07 prot_P07686 [extracellular] -> 2 N-acetylglucosamine [lysosome]
   Genes: HEXB

5. (No2)
   pmet_HMR_3988 [lysosome] + 2.0032e-07 prot_Q8WVB3 [extracellular] -> 2 N-acetylglucosamine [lysosome]
   Genes: HEXD

6. (No3)
   pmet_HMR_3988 [lysosome] + 2.0032e-07 prot_P06865 [extracellular] -> 2 N-acetylglucosamine [lysosome]
   Genes: HEXA

7. (No1)
   H+ [endoplasmic reticulum] + UDP-glucuronate [endoplasmic reticulum] + 0.00016437 prot_Q8NBZ7 [extracellular] -> CO2 [endoplasmic reticulum] + UDP-xylose [endoplasmic reticulum]
   Genes: UXS1

8. (arm)
   ATP + glucosamine -> pmet_HMR_4494  (cytosol)
   Genes: HKDC1 or HK1 or HK2

9. (No1)
   4.4587e-06 prot_Q2TB90 [extracellular] + pmet_HMR_4494 [cytosol] -> ADP [cytosol] + glucosamine-6-phosphate [cytosol] + H+ [cytosol]
   Genes: HKDC1

10. (arm)
   glucosamine-6-phosphate + H2O -> pmet_HMR_4299  (cytosol)
   Genes: GNPDA1 or GNPDA2

11. (No1)
   pmet_HMR_4299 [cytosol] + 1.0684e-06 prot_P46926 [extracellular] -> fructose-6-phosphate [cytosol] + H+ [cytosol] + NH3 [cytosol]
   Genes: GNPDA1

12. (arm)
   fructose-6-phosphate + glutamine -> pmet_HMR_4300  (cytosol)
   Genes: GFPT2 or GFPT1

13. (No1)
   pmet_HMR_4300 [cytosol] + 7.8247e-06 prot_O94808 [extracellular] -> glucosamine-6-phosphate [cytosol] + glutamate [cytosol]
   Genes: GFPT2

14. (No1)
   acetyl-CoA [cytosol] + glucosamine-6-phosphate [cytosol] + 1.2569e-05 prot_Q96EK6 [extracellular] -> CoA [cytosol] + H+ [cytosol] + N-acetylglucosamine-6-phosphate [cytosol]
   Genes: GNPNAT1

15. (arm)
   H2O + N-acetylglucosamine-6-phosphate -> pmet_HMR_4629  (cytosol)
   Genes: AMDHD2 or CEMP1

16. (No1)
   pmet_HMR_4629 [cytosol] + 1.0643e-07 prot_Q9Y303 [extracellular] -> acetate [cytosol] + glucosamine-6-phosphate [cytosol]
   Genes: AMDHD2

17. (No2)
   pmet_HMR_4629 [cytosol] + 1.0643e-07 prot_Q6PRD7 [extracellular] -> acetate [cytosol] + glucosamine-6-phosphate [cytosol]
   Genes: CEMP1

18. (No1)
   N-acetylglucosamine-6-phosphate [cytosol] + 9.4482e-05 prot_O95394 [extracellular] -> N-acetylglucosamine-1-phosphate [cytosol]
   Genes: PGM3

19. (arm)
   H+ + N-acetylglucosamine-1-phosphate + UTP -> pmet_HMR_4158  (cytosol)
   Genes: UAP1 or UAP1L1

20. (No1)
   pmet_HMR_4158 [cytosol] + 7.8691e-05 prot_Q16222 [extracellular] -> PPi [cytosol] + UDP-N-acetylglucosamine [cytosol]
   Genes: UAP1

21. (No1)
   H2O [cytosol] + UDP-N-acetylglucosamine [cytosol] + 8.0128e-05 prot_Q9Y223 [extracellular] -> H+ [cytosol] + N-acetyl-D-mannosamine [cytosol] + UDP [cytosol]
   Genes: GNE

22. (No1)
   ATP [cytosol] + N-acetyl-D-mannosamine [cytosol] + 8.0128e-05 prot_Q9Y223 [extracellular] -> ADP [cytosol] + H+ [cytosol] + N-acetylmannosamine-6-phosphate [cytosol]
   Genes: GNE

23. (No1)
   H2O [cytosol] + N-acetylmannosamine-6-phosphate [cytosol] + PEP [cytosol] + 0.00021204 prot_Q9NR45 [extracellular] -> N-acetylneuraminate-9-phosphate [cytosol] + Pi [cytosol]
   Genes: NANS

24. (No1)
   H2O [cytosol] + N-acetylneuraminate-9-phosphate [cytosol] + 2.8607e-07 prot_Q8TBE9 [extracellular] -> N-acetylneuraminate [cytosol] + Pi [cytosol]
   Genes: NANP

25. (No1)
   CTP [cytosol] + N-acetylneuraminate [cytosol] + 7.1408e-05 prot_Q8NFW8 [extracellular] -> CMP-N-acetylneuraminate [cytosol] + PPi [cytosol]
   Genes: CMAS

26. (reversible) (No1)
   UDP-N-acetylglucosamine [cytosol] + 4.4587e-09 prot_Q14376 [extracellular] -> UDP-N-acetyl-D-galactosamine [cytosol]
   Genes: GALE

27. (No1)
   UDP-N-acetyl-D-galactosamine [cytosol] + 1.1205e-06 prot_Q14376 [extracellular] -> UDP-N-acetylglucosamine [cytosol]
   Genes: GALE

28. (No2)
   pmet_HMR_4158 [cytosol] + 1.1201 prot_Q3KQV9 [extracellular] -> PPi [cytosol] + UDP-N-acetylglucosamine [cytosol]
   Genes: UAP1L1

29. (No2)
   pmet_HMR_4300 [cytosol] + 7.8247e-06 prot_Q06210 [extracellular] -> glucosamine-6-phosphate [cytosol] + glutamate [cytosol]
   Genes: GFPT1

30. (No2)
   pmet_HMR_4299 [cytosol] + 1.0684e-06 prot_Q8TDQ7 [extracellular] -> fructose-6-phosphate [cytosol] + H+ [cytosol] + NH3 [cytosol]
   Genes: GNPDA2

31. (No2)
   4.4587e-06 prot_P19367 [extracellular] + pmet_HMR_4494 [cytosol] -> ADP [cytosol] + glucosamine-6-phosphate [cytosol] + H+ [cytosol]
   Genes: HK1

32. (No3)
   4.4587e-06 prot_P52789 [extracellular] + pmet_HMR_4494 [cytosol] -> ADP [cytosol] + glucosamine-6-phosphate [cytosol] + H+ [cytosol]
   Genes: HK2

33. (No1)
   ATP [cytosol] + N-acetylglucosamine [cytosol] + 0.00017514 prot_Q9UJ70 [extracellular] -> ADP [cytosol] + H+ [cytosol] + N-acetylglucosamine-6-phosphate [cytosol]
   Genes: NAGK

34. (No1)
   H2O [endoplasmic reticulum] + UDP-N-acetylglucosamine [endoplasmic reticulum] + 8.0128e-05 prot_Q9Y223 [extracellular] -> H+ [endoplasmic reticulum] + N-acetyl-D-mannosamine [endoplasmic reticulum] + UDP [endoplasmic reticulum]
   Genes: GNE

35. (No1)
   H2O [cytosol] + mannose-6-phosphate [cytosol] + PEP [cytosol] + 0.00021204 prot_Q9NR45 [extracellular] -> 3-deoxy-D-glycero-D-galacto-2-nonulosonic acid-9-phosphate [cytosol] + Pi [cytosol]
   Genes: NANS

36. (No1)
   H+ [Golgi apparatus] + UDP-glucuronate [Golgi apparatus] + 0.00016437 prot_Q8NBZ7 [extracellular] -> CO2 [Golgi apparatus] + UDP-xylose [Golgi apparatus]
   Genes: UXS1

37. (No1)
   CMP-neuNGc [cytosol] + PPi [cytosol] + 7.1408e-05 prot_Q8NFW8 [extracellular] -> CTP [cytosol] + neungc [cytosol]
   Genes: CMAS

38. (reversible) (No1)
   CTP [cytosol] + neungc [cytosol] + 7.1408e-05 prot_Q8NFW8 [extracellular] -> CMP-neuNGc [cytosol] + PPi [cytosol]
   Genes: CMAS

39. (No1)
   CMP-N-acetylneuraminate [nucleus] + PPi [nucleus] + 7.1408e-05 prot_Q8NFW8 [extracellular] -> CTP [nucleus] + N-acetylneuraminate [nucleus]
   Genes: CMAS

40. (reversible) (No1)
   CTP [nucleus] + N-acetylneuraminate [nucleus] + 7.1408e-05 prot_Q8NFW8 [extracellular] -> CMP-N-acetylneuraminate [nucleus] + PPi [nucleus]
   Genes: CMAS

Subsystem: Amino sugar and nucleotide sugar metabolism